Brevinemataceae_MAG_02__testmultiplegenomes_RAST_fbamodel_SEED_model (TheMEMOLab/SalmonMicrobialGenomeAtlas_SMGA): Pentose phosphate pathway
Organism: an organism or community that the file does not name
6 reactions and 5 genes.
The model file names no subsystems; reactions are grouped by the subsystem or pathway that their identifiers have in BiGG, VMH, KEGG or MetaCyc, so a group may be only a fragment of its pathway.

- D-Ribulose5-phosphate ⇌ D-Xylulose5-phosphate in the cytosol_0. D-Ribulose-5-phosphate 3-epimerase (EC 5.1.3.1), encoded by Brevinemataceae_MAG_02__testmultiplegenomes.RAST.CDS.882.
- Glyceraldehyde3-phosphate + Sedoheptulose7-phosphate ⇌ ribose-5-phosphate + D-Xylulose5-phosphate in the cytosol_0. Sedoheptulose 7 phosphate D glyceraldehyde 3 phosphate glycolaldehyde transferase (EC 2.2.1.1), encoded by Brevinemataceae_MAG_02__testmultiplegenomes.RAST.CDS.697 or Brevinemataceae_MAG_02__testmultiplegenomes.RAST.CDS.696.
- ATP + ribose-5-phosphate ⇌ AMP + H+ + PRPP in the cytosol_0. ATP D ribose 5 phosphate diphosphotransferase (EC 2.7.6.1), encoded by Brevinemataceae_MAG_02__testmultiplegenomes.RAST.CDS.349.
- deoxyribose-5-phosphate ⇌ Acetaldehyde + Glyceraldehyde3-phosphate in the cytosol_0. 2 deoxy D ribose 5 phosphate acetaldehyde lyase D glyceraldehyde 3 phosphate forming (EC 4.1.2.4), encoded by Brevinemataceae_MAG_02__testmultiplegenomes.RAST.CDS.309.
- D-fructose-6-phosphate + D-Erythrose4-phosphate → Glyceraldehyde3-phosphate + Sedoheptulose7-phosphate in the cytosol_0. sedoheptulose 7 phosphate D glyceraldehyde 3 phosphate glyceronetransferase (EC 2.2.1.2), encoded by unknown gene.
- D-Ribulose5-phosphate → ribose-5-phosphate in the cytosol_0. D ribose 5 phosphate aldose ketose isomerase (EC 5.3.1.6), encoded by unknown gene.